Alternate Carbon Metabolism in Leptotrichia buccalis C 1013 b DSM 1135
Subsystem of EMBL GEMs Leptotrichia buccalis C 1013 b DSM 1135, a genome-scale metabolic model of Leptotrichia buccalis C 1013 b DSM 1135. It holds 59 reactions and 47 genes.
The model file names no subsystems; reactions are grouped by the subsystem or pathway that their identifiers have in BiGG, VMH, KEGG or MetaCyc, so a group may be only a fragment of its pathway.

1. Arabinose-5-phosphate isomerase (A5PISO), EC 5.3.1.13
   D-Ribulose 5-phosphate <=> D-Arabinose 5-phosphate  (cytosol)
   Genes: WP_012806614.1

2. N-acetylglucosamine-6-phosphate deacetylase (AGDC), EC 3.5.1.25
   N-Acetyl-D-glucosamine 6-phosphate + H2O => Acetate + D-Glucosamine 6-phosphate  (cytosol)
   Genes: WP_015770328.1

3. Glucosamine-6-phosphate deaminase (G6PDA), EC 3.5.99.6
   D-Glucosamine 6-phosphate + H2O => D-Fructose 6-phosphate + Ammonium  (cytosol)
   Genes: WP_015770327.1

4. D-fructose 6-phosphate phosphatase (F6PP)
   D-Fructose 6-phosphate + H2O => D-Fructose + Phosphate  (cytosol)
   Genes: WP_015769028.1

5. Hexokinase (D-fructose:ATP) (HEX7), EC 2.7.1.4
   ATP + D-Fructose => ADP + D-Fructose 6-phosphate + H+  (cytosol)
   Genes: WP_015768885.1

6. Mannose-6-phosphate isomerase (MAN6PI), EC 5.3.1.8
   D-Mannose 6-phosphate <=> D-Fructose 6-phosphate  (cytosol)
   Genes: WP_012806449.1 or WP_015770325.1

7. Alcohol dehydrogenase (glycerol) (ALCD19), EC 1.1.1.72
   D-Glyceraldehyde + H+ + Nicotinamide adenine dinucleotide - reduced <=> Glycerol + Nicotinamide adenine dinucleotide  (cytosol)

8. Glycerol dehydrogenase (GLYCDx), EC 1.1.1.6
   Glycerol + Nicotinamide adenine dinucleotide => Dihydroxyacetone + H+ + Nicotinamide adenine dinucleotide - reduced  (cytosol)
   Genes: WP_015768978.1

9. Glycerol kinase (GLYK), EC 2.7.1.30
   ATP + Glycerol => ADP + Glycerol 3-phosphate + H+  (cytosol)
   Genes: WP_012806570.1

10. Glycerol-3-phosphate dehydrogenase (NADP) (G3PD2), EC 1.1.1.94
   Glycerol 3-phosphate + Nicotinamide adenine dinucleotide phosphate <=> Dihydroxyacetone phosphate + H+ + Nicotinamide adenine dinucleotide phosphate - reduced  (cytosol)
   Genes: WP_015769499.1

11. Tagatose-bisphosphate aldolase (TGBPA), EC 4.1.2.40
   D-Tagatose 1,6-biphosphate <=> Dihydroxyacetone phosphate + Glyceraldehyde 3-phosphate  (cytosol)
   Genes: WP_012806678.1

12. Glycerol-3-phosphatase (G3PT), EC 3.1.3.21
   Glycerol 3-phosphate + H2O => Glycerol + Phosphate  (cytosol)
   Genes: WP_015769028.1

13. Alcohol dehydrogenase (butanol) (ALCD4), EC 1.1.1, 1.1.1.-
   Nicotinamide adenine dinucleotide + Butanol <=> Butanal + H+ + Nicotinamide adenine dinucleotide - reduced  (cytosol)
   Genes: WP_015770270.1

14. L-fucose isomerase (ARABDI), EC 5.3.1.3
   D Arabinose <=> D-Ribulose  (cytosol)
   Genes: WP_015770240.1

15. Cytidine hydrolase (CYTDH), EC 3.2.2.8
   Cytidine + H2O => Cytosine + D-Ribose  (cytosol)
   Genes: WP_015769783.1

16. Ribokinase (RBK), EC 2.7.1.15
   ATP + D-Ribose => ADP + H+ + Alpha-D-Ribose 5-phosphate  (cytosol)
   Genes: WP_015769782.1

17. Phosphopentomutase (PPM), EC 5.4.2, 5.4.2.2, 5.4.2.7
   Alpha-D-Ribose 1-phosphate <=> Alpha-D-Ribose 5-phosphate  (cytosol)
   Genes: WP_015768984.1

18. Ribose 5-phosphate phosphatase (R5PP)
   H2O + Alpha-D-Ribose 5-phosphate => Phosphate + D-Ribose  (cytosol)
   Genes: WP_015769028.1

19. Deoxyribokinase (DRBK), EC 2.7.1.15
   ATP + Deoxyribose => 2-Deoxy-D-ribose 5-phosphate + ADP + H+  (cytosol)
   Genes: WP_015769782.1

20. Deoxyribose-phosphate aldolase (DRPA), EC 4.1.2.4
   2-Deoxy-D-ribose 5-phosphate => Acetaldehyde + Glyceraldehyde 3-phosphate  (cytosol)
   Genes: WP_015768967.1

21. Aldehyde dehydrogenase (acetaldehyde, NAD) (ALDD2x), EC 1.2.1.5
   Acetaldehyde + H2O + Nicotinamide adenine dinucleotide => Acetate + 2 H+ + Nicotinamide adenine dinucleotide - reduced  (cytosol)
   Genes: WP_015770271.1

22. Phosphopentomutase 2 (deoxyribose) (PPM2), EC 5.4.2.7
   2-Deoxy-D-ribose 1-phosphate <=> 2-Deoxy-D-ribose 5-phosphate  (cytosol)
   Genes: WP_015768984.1

23. Beta-fructofuranosidase (FFSD), EC 3.2.1.26
   H2O + Sucrose 6-phosphate => D-Fructose + D-Glucose 6-phosphate  (cytosol)
   Genes: WP_012806566.1 or WP_015768924.1 or WP_015770110.1

24. Phosphoglucomutase (PGMT), EC 5.4.2.5
   D-Glucose 1-phosphate <=> D-Glucose 6-phosphate  (cytosol)
   Genes: WP_015770014.1 or WP_015770255.1 or WP_015770342.1

25. Alpha,alpha-trehalose-phosphate synthase (UDP-forming) (TRE6PS), EC 2.4.1.15
   D-Glucose 6-phosphate + UDPglucose => H+ + Alpha,alpha'-Trehalose 6-phosphate + UDP  (cytosol)

26. Trehalose-6-phosphate hydrolase (TRE6PH), EC 3.2.1.93
   H2O + Alpha,alpha'-Trehalose 6-phosphate => D-Glucose 6-phosphate + D-Glucose  (cytosol)
   Genes: WP_015769555.1 or WP_015769738.1

27. Fructose-1-phosphate kinase (FRUK), EC 2.7.1.56
   ATP + D-Fructose 1-phosphate => ADP + D-Fructose 1,6-bisphosphate + H+  (cytosol)
   Genes: WP_012806658.1

28. A-galactosidase (melibiose) (GALS3), EC 3.2.1.22
   H2O + Melibiose => D-Galactose + D-Glucose  (cytosol)
   Genes: WP_015769708.1

29. Galactokinase (GALKr), EC 2.7.1.6
   ATP + D-Galactose <=> ADP + Alpha-D-Galactose 1-phosphate + H+  (cytosol)
   Genes: WP_015769714.1

30. Hydroxypyruvate reductase (NADH) (HPYRRx), EC 1.1.1.81
   H+ + Hydroxypyruvate + Nicotinamide adenine dinucleotide - reduced => (R)-Glycerate + Nicotinamide adenine dinucleotide  (cytosol)
   Genes: WP_015769058.1 or WP_015769236.1 or WP_015769289.1

31. Ketoinositol reductase (INOSR)
   Myo-Inositol + Nicotinamide adenine dinucleotide phosphate <=> H+ + Nicotinamide adenine dinucleotide phosphate - reduced + 2-Inosose  (cytosol)

32. Lactaldehyde dehydrogenase (LCADi), EC 1.2.1.22
   H2O + L-Lactaldehyde + Nicotinamide adenine dinucleotide => 2 H+ + L-Lactate + Nicotinamide adenine dinucleotide - reduced  (cytosol)
   Genes: WP_015770270.1

33. Lacaldehyde reductase (S-propane-1,2-diol forming) (LCARS), EC 1.1.1.77
   H+ + L-Lactaldehyde + Nicotinamide adenine dinucleotide - reduced <=> (S)-Propane-1,2-diol + Nicotinamide adenine dinucleotide  (cytosol)
   Genes: WP_015769995.1

34. 2-Oxobutanoate formate lyase (OBTFL), EC 2.3.1.54
   2-Oxobutanoate + Coenzyme A => Formate + Propanoyl-CoA  (cytosol)
   Genes: WP_015770116.1 or (WP_015770116.1 and WP_041761004.1)

35. Pyruvate synthase (POR3b)
   2-Oxobutanoate + Coenzyme A + Ferredoxin (oxidized form 4:2) <=> CO2 + H+ + Propanoyl-CoA + Ferredoxin (reduced form 4:2)  (cytosol)

36. Phosphate acetyltransferase (PTA2), EC 2.3.1.8
   Phosphate + Propanoyl-CoA => Coenzyme A + Propanoyl phosphate  (cytosol)
   Genes: WP_012806431.1

37. Propionate kinase (PPAKr), EC 2.7.2.15
   ADP + Propanoyl phosphate <=> ATP + Propionate (n-C3:0)  (cytosol)
   Genes: WP_012806432.1

38. Acetate-CoA ligase (ADP-forming) (ACCOAL), EC 6.2.1.13
   ATP + Coenzyme A + Propionate (n-C3:0) => ADP + Phosphate + Propanoyl-CoA  (cytosol)

39. Phenylacetate-CoA ligase (PACCOAL), EC 6.2.1.30
   ATP + Coenzyme A + Phenylacetic acid => AMP + Phenylacetyl-CoA + Diphosphate  (cytosol)
   Genes: WP_015769943.1

40. Phosphofructokinase (PFK_2), EC 2.7.1.56
   ATP + D-Tagatose 6-phosphate => ADP + H+ + D-Tagatose 1,6-biphosphate  (cytosol)
   Genes: WP_012806677.1 or WP_015769129.1

41. Phosphoglycolate phosphatase (PGLYCP), EC 3.1.3.18
   2-Phosphoglycolate + H2O => Glycolate + Phosphate  (cytosol)
   Genes: WP_015769633.1 or WP_015769874.1

42. Phosphomannomutase (PMANM), EC 5.4.2.8
   D-Mannose 1-phosphate <=> D-Mannose 6-phosphate  (cytosol)
   Genes: WP_015770283.1

43. Mannose 6-phosphate phosphatase (MN6PP)
   H2O + D-Mannose 6-phosphate => D-Mannose + Phosphate  (cytosol)
   Genes: WP_015769028.1

44. Hexokinase (D-mannose:ATP) (HEX4), EC 2.7.1.7
   ATP + D-Mannose => ADP + H+ + D-Mannose 6-phosphate  (cytosol)

45. Sucrose hydrolyzing enzyme (SUCR), EC 3.2.1.48
   H2O + Sucrose => D-Fructose + D-Glucose  (cytosol)
   Genes: WP_012806566.1 or WP_015769738.1 or WP_015770110.1

46. UDPglucose 4-epimerase (UDPG4E), EC 5.1.3.2
   UDPglucose <=> UDPgalactose  (cytosol)
   Genes: WP_015770143.1

47. Uridine hydrolase (URIH), EC 3.2.2.3
   H2O + Uridine => D-Ribose + Uracil  (cytosol)
   Genes: WP_015769783.1

48. Amylomaltase (maltotriose) (AMALT1), EC 2.4.1.25
   Maltose + Maltotriose => D-Glucose + Maltotetraose  (cytosol)
   Genes: WP_015769743.1

49. Amylomaltase (maltotetraose) (AMALT2), EC 2.4.1.25
   Maltose + Maltotetraose => D-Glucose + Maltopentaose  (cytosol)
   Genes: WP_015769743.1

50. Amylomaltase (maltopentaose) (AMALT3), EC 2.4.1.25
   Maltose + Maltopentaose => D-Glucose + Maltohexaose  (cytosol)
   Genes: WP_015769743.1

51. Amylomaltase (maltohexaose) (AMALT4), EC 2.4.1.25
   Maltose + Maltohexaose => D-Glucose + Maltoheptaose  (cytosol)
   Genes: WP_015769743.1

52. Maltodextrin glucosidase (maltoheptaose) (MLTG5), EC 3.2.1.20
   H2O + Maltoheptaose => D-Glucose + Maltohexaose  (cytosol)
   Genes: WP_015769738.1 or WP_015770331.1

53. Maltodextrin glucosidase (maltohexaose) (MLTG4), EC 3.2.1.20
   H2O + Maltohexaose => D-Glucose + Maltopentaose  (cytosol)
   Genes: WP_015769738.1 or WP_015770331.1

54. Maltodextrin glucosidase (maltopentaose) (MLTG3), EC 3.2.1.74
   H2O + Maltopentaose => D-Glucose + Maltotetraose  (cytosol)
   Genes: WP_015769738.1 or WP_015770331.1

55. Maltodextrin glucosidase (maltotetraose) (MLTG2)
   H2O + Maltotetraose => D-Glucose + Maltotriose  (cytosol)
   Genes: WP_015769738.1 or WP_015770331.1

56. Maltodextrin glucosidase (maltotriose) (MLTG1), EC 3.2.1.20
   H2O + Maltotriose => D-Glucose + Maltose  (cytosol)
   Genes: WP_015769738.1 or WP_015770331.1

57. Maltodextrin phosphorylase (maltopentaose) (MLTP1), EC 2.4.1.1
   Maltopentaose + Phosphate <=> D-Glucose 1-phosphate + Maltotetraose  (cytosol)
   Genes: WP_015770103.1

58. Maltodextrin phosphorylase (maltohexaose) (MLTP2), EC 2.4.1.1
   Maltohexaose + Phosphate <=> D-Glucose 1-phosphate + Maltopentaose  (cytosol)
   Genes: WP_015770103.1

59. Maltodextrin phosphorylase (maltoheptaose) (MLTP3), EC 2.4.1.1
   Maltoheptaose + Phosphate <=> D-Glucose 1-phosphate + Maltohexaose  (cytosol)
   Genes: WP_015770103.1

Genes: WP_012806614.1, WP_015770328.1, WP_015770270.1, WP_015770271.1, WP_015769743.1, WP_015770240.1, WP_015769783.1, WP_015769782.1, WP_015768967.1, WP_015769028.1, WP_012806566.1, WP_015768924.1, WP_015770110.1, WP_012806658.1, WP_015769499.1, WP_015770327.1, WP_015769714.1, WP_015769708.1, WP_015768978.1, WP_012806570.1, WP_015768885.1, WP_015769058.1, WP_015769236.1, WP_015769289.1, WP_015769995.1, WP_012806449.1, WP_015770325.1, WP_015769738.1, WP_015770331.1, WP_015770103.1, WP_015770116.1, WP_041761004.1, WP_015769943.1, WP_012806677.1, WP_015769129.1, WP_015769633.1, WP_015769874.1, WP_015770014.1, WP_015770255.1, WP_015770342.1, WP_015770283.1, WP_012806432.1, WP_015768984.1, WP_012806431.1, WP_012806678.1, WP_015769555.1, WP_015770143.1